Cardiolipin Biosynthesis CL(15:0/17:0/a-17:0/i-17:0) (SMP0205033)

Organism: Homo sapiens
Category: Metabolic

Description:
Cardiolipin (CL) is an important component of the inner mitochondrial membrane where it constitutes about 20% of the total lipid composition. It is essential for the optimal function of numerous enzymes that are involved in mitochondrial energy metabolism (Wikipedia). Cardiolipin biosynthesis occurs mainly in the mitochondria, but there also exists an alternative synthesis route for CDP-diacylglycerol that takes place in the endoplasmic reticulum. This second route may supplement this pathway. All membrane-localized enzymes are coloured dark green in the image. First, dihydroxyacetone phosphate (or glycerone phosphate) from glycolysis is used by the cytosolic enzyme glycerol-3-phosphate dehydrogenase [NAD(+)] to synthesize sn-glycerol 3-phosphate. Second, the mitochondrial outer membrane enzyme glycerol-3-phosphate acyltransferase esterifies an acyl-group to the sn-1 position of sn-glycerol 3-phosphate to form 1-acyl-sn-glycerol 3-phosphate (lysophosphatidic acid or LPA). Third, the enzyme 1-acyl-sn-glycerol-3-phosphate acyltransferase converts LPA into phosphatidic acid (PA or 1,2-diacyl-sn-glycerol 3-phosphate) by esterifying an acyl-group to the sn-2 position of the glycerol backbone. PA is then transferred to the inner mitochondrial membrane to continue cardiolipin synthesis. Fourth, magnesium-dependent phosphatidate cytidylyltransferase catalyzes the conversion of PA into CDP-diacylglycerol. Fifth, CDP-diacylglycerol--glycerol-3-phosphate 3-phosphatidyltransferase synthesizes phosphatidylglycerophosphate (PGP). Sixth, phosphatidylglycerophosphatase and protein-tyrosine phosphatase dephosphorylates PGP to form phosphatidylglycerol (PG). Last, cardiolipin synthase catalyzes the synthesis of cardiolipin by transferring a phosphatidyl group from a second CDP-diacylglycerol to PG. It requires a divalent metal cation cofactor.

Reactions among these elements:
1. Dihydroxyacetone phosphate + NADH => Glycerol 3-phosphate + NAD; catalyst: Glycerol-3-phosphate dehydrogenase [NAD(+)], cytoplasmic (GPD1)
2. Pentadecanoyl-CoA + Glycerol 3-phosphate => Coenzyme A + LysoPA(15:0/0:0); catalyst: Glycerol-3-phosphate acyltransferase (GPAM), glycerol-3-phosphate acyltransferase

Proteins:
Glycerol-3-phosphate dehydrogenase [NAD(+)], cytoplasmic (GPD1, P21695); 1-Acyl-sn-glycerol-3-phosphate acyltransferase epsilon (AGPAT5, Q9NUQ2); Phosphatidate cytidylyltransferase 2 (CDS2, O95674); CDP-diacylglycerol--glycerol-3-phosphate 3-phosphatidyltransferase, mitochondrial (PGS1, Q32NB8); Phosphatidylglycerophosphatase and protein-tyrosine phosphatase 1 (PTPMT1, Q8WUK0); Cardiolipin synthase (CRLS1, Q9UJA2); Glycerol-3-phosphate acyltransferase

Genes in the diagram:
GPAM

Metabolites:
CDP-DG(a-17:0/i-17:0); Coenzyme A; Cytidine monophosphate; Cytidine triphosphate; Dihydroxyacetone phosphate; Glycerol 3-phosphate; Heptadecanoyl-CoA; Hydrogen Ion; LysoPA(15:0/0:0); NAD; NADH; Pentadecanoyl-CoA; PG(16:0/16:0); Phosphate; Pyrophosphate; Water

References:
PMID 16678169, PMID 21173190, PMID 22409430, PMID 18238778, PMID 16460752, PMID 24549054, PMID 7772607, PMID 14702039, PMID 17974005